AGORA2 Staphylococcus aureus subsp aureus str JKD6008: Aminosugar metabolism
Organism: Staphylococcus aureus subsp aureus str JKD6008
13 reactions and 16 genes.

1. N-Acetylneuraminate lyase, EC 4.1.3.3
   N-acetylneuraminate => N-acetyl-D-mannosamine + Pyruvate  (cytosol)
   Genes: SAA6008_RS01495

2. N-Acetyl-D-Mannosamine Kinase, EC 2.7.1.60
   N-acetyl-D-mannosamine + ATP => N-acetyl-D-mannosamine 6-phosphate(2-) + ADP + proton  (cytosol)
   Genes: SAA6008_RS01500

3. N-acetylmannosamine 6-phosphate epimerase, EC 5.1.3.9
   N-acetyl-D-mannosamine 6-phosphate(2-) <=> N-acetyl-D-glucosamine 6-phosphate(2-)  (cytosol)
   Genes: SAA6008_RS01510

4. N-Acetylglucosamine-6-Phosphate Deacetylase, EC 3.5.1.25
   N-acetyl-D-glucosamine 6-phosphate(2-) + Water => Acetate + D-Glucosamine 6-phosphate  (cytosol)
   Genes: SAA6008_RS03775

5. Glucosamine-6-Phosphate Deaminase, EC 3.5.99.6
   D-Glucosamine 6-phosphate + Water => D-Fructose 6-phosphate + Ammonium  (cytosol)
   Genes: SAA6008_RS03050

6. Glutamine-Fructose-6-Phosphate Transaminase, EC 2.6.1.16
   D-Fructose 6-phosphate + L-glutamine => D-Glucosamine 6-phosphate + L-glutamate  (cytosol)
   Genes: 546342.4.2301.peg

7. UDP-N-acetyl-D-glucosamine 2-epimerase (Hydrolysis), EC 3.2.1.183, 5.1.3.14, 5.1.3.7
   Water + UDP-N-acetyl-alpha-D-glucosamine(2-) <=> N-acetyl-D-mannosamine + proton + UDP  (cytosol)
   Genes: SAA6008_RS00685 or SAA6008_RS11605 or SAA6008_RS00730

8. UDP-N-Acetylglucosamine Diphosphorylase, EC 2.7.7.23
   N-Acetyl-D-glucosamine 1-phosphate + proton + UTP => Diphosphate + UDP-N-acetyl-alpha-D-glucosamine(2-)  (cytosol)
   Genes: 546342.4.527_5_4.peg

9. UDP-N-acetylglucosamine 2-epimerase, EC 5.1.3.14
   UDP-N-acetyl-alpha-D-glucosamine(2-) <=> UDP-N-acetyl-D-mannosamine  (cytosol)
   Genes: SAA6008_RS00730 or SAA6008_RS00685 or SAA6008_RS11605

10. beta-1,4-N-acetylmannosaminyltransferase, EC 2.4.1.187
   UDP-N-acetyl-D-mannosamine + Undecaprenyl diphospho N-acetyl-glucosamine <=> N-Acetyl-beta-D-mannosaminyl-1,4-N-acetyl-D- glucosaminyldiphosphoundecaprenol + proton + UDP  (cytosol)
   Genes: SAA6008_RS03430

11. UDP-N-acetyl-D-mannosamine oxidoreductase, EC 1.1.1.336
   Water + 2 Nicotinamide adenine dinucleotide + UDP-N-acetyl-D-mannosamine => 3 proton + 2 Nicotinamide adenine dinucleotide - reduced + UDP-N-acetyl-D-mannosaminouronate  (cytosol)
   Genes: SAA6008_RS00725

12. UDP-N-Acetylglucosamine 4-Epimerase, EC 5.1.3.7
   UDP-N-acetyl-alpha-D-glucosamine(2-) <=> UDP-N-acetyl-D-galactosamine(2-)  (cytosol)
   Genes: SAA6008_RS00545 or SAA6008_RS00720

13. UDP-N-acetylglucosamine 1-carboxyvinyltransferase (EC 2.5.1.7)
   Phosphoenolpyruvate + UDP-N-acetyl-alpha-D-glucosamine(2-) <=> hydrogenphosphate + UDP-N-acetyl-3-O-(1-carboxyvinyl)-D-glucosamine  (cytosol)
   Genes: SAA6008_RS11670 or SAA6008_RS11545

Genes: SAA6008_RS01495, SAA6008_RS03775, SAA6008_RS01510, SAA6008_RS01500, SAA6008_RS03050, 546342.4.2301.peg, SAA6008_RS03430, SAA6008_RS00725, SAA6008_RS00730, SAA6008_RS00685, SAA6008_RS11605, SAA6008_RS00545, SAA6008_RS00720, SAA6008_RS11670, SAA6008_RS11545, 546342.4.527_5_4.peg